One subsystem of iCN718 strain model 497978.4, a genome-scale metabolic model of Acinetobacter baumannii strain 497978.4: 9 reactions and 10 genes.

1. Isocitrate lyase, EC 4.1.3.1
   Isocitrate ⇌ Glyoxylate + Succinate  (cytosol)
   Genes: ABAYE2783

2. Malate synthase, EC 2.3.3.9
   Acetyl-CoA + Glyoxylate + H2O → Coenzyme A + H+ + L-Malate  (cytosol)
   Genes: ABAYE2053

3. Formate dehydrogenase, EC 1.2.1.2
   Formate + Nicotinamide adenine dinucleotide → CO2 + Nicotinamide adenine dinucleotide - reduced  (cytosol)
   Genes: ABAYE0850

4. Glycolaldehyde dehydrogenase, EC 1.2.1.21
   Glycolaldehyde + H2O + Nicotinamide adenine dinucleotide → Glycolate C2H3O3 + 2 H+ + Nicotinamide adenine dinucleotide - reduced  (cytosol)

5. Phosphoglycolate phosphatase, EC 3.1.3.18
   2-Phosphoglycolate + H2O → Glycolate C2H3O3 + Phosphate  (cytosol)
   Genes: ABAYE0081 or ABAYE2988 or ABAYE3373 or ABAYE3498 or ABAYE3835

6. Tartronate semialdehyde reductase, EC 1.1.1, 1.1.1.60
   2-Hydroxy-3-oxopropanoate + H+ + Nicotinamide adenine dinucleotide - reduced ⇌ (R)-Glycerate + Nicotinamide adenine dinucleotide  (cytosol)
   Genes: ABAYE1786

7. Tartronate semialdehyde reductase (NADP)
   2-Hydroxy-3-oxopropanoate + H+ + Nicotinamide adenine dinucleotide phosphate - reduced ⇌ (R)-Glycerate + Nicotinamide adenine dinucleotide phosphate  (cytosol)
   Genes: ABAYE1786

8. Tartrate dehydrogenase, EC 1.1.1.93
   Nicotinamide adenine dinucleotide + L-tartrate ⇌ H+ + Nicotinamide adenine dinucleotide - reduced + Oxaloglycolate C4H2O6  (cytosol)
   Genes: ABAYE2964

9. Tartrate dehydrogenase, EC 1.1.1.93
   Nicotinamide adenine dinucleotide + Meso Tartaric acid C4H4O6 ⇌ H+ + Nicotinamide adenine dinucleotide - reduced + Oxaloglycolate C4H2O6  (cytosol)
   Genes: ABAYE2964

Genes: ABAYE2053, ABAYE2783, ABAYE0850, ABAYE0081, ABAYE2988, ABAYE3373, ABAYE3498, ABAYE3835, ABAYE1786, ABAYE2964

Subsystem: Glyoxylate and dicarboxylate metabolism